One subsystem of Mada85 (Talon-Jost/SynCom), a genome-scale metabolic model of an organism or community that the file does not name: 10 reactions and 9 genes.

- H2O + 2 ATP + L-Glutamine + H2CO3 => Phosphate + 2 H+ + 2 ADP + L-Glutamate + Carbamoylphosphate in the cytosol. hydrogen-carbonate:L-glutamine amido-ligase (ADP-forming, carbamate-phosphorylating) (EC 6.3.5.5, 2.7.2.9), encoded by gnl_DSMZ_unitig_0_quiver_consensus_1835016_1831717 and gnl_DSMZ_unitig_0_quiver_consensus_1836146_1835043.
- L-Glutamate + Acetyl-CoA => H+ + CoA + N-Acetyl-L-glutamate in the cytosol. Acetyl-CoA:L-glutamate N-acetyltransferase (EC 2.3.1.1), encoded by gnl_DSMZ_unitig_0_quiver_consensus_1898524_1897376.
- ATP + N-Acetyl-L-glutamate <=> ADP + n-acetylglutamyl-phosphate in the cytosol. ATP:N-acetyl-L-glutamate 5-phosphotransferase (EC 2.7.2.8), encoded by gnl_DSMZ_unitig_0_quiver_consensus_1897304_1896444.
- Phosphate + NADP + 2-Acetamido-5-oxopentanoate <=> H+ + NADPH + n-acetylglutamyl-phosphate in the cytosol. N-acetyl-L-glutamate-5-semialdehyde:NADP+ 5-oxidoreductase (phosphrylating) (EC 1.2.1.38), encoded by gnl_DSMZ_unitig_0_quiver_consensus_1899561_1898524.
- L-Glutamate + N-Acetylornithine => N-Acetyl-L-glutamate + Ornithine in the cytosol. N2-Acetyl-L-ornithine:L-glutamate N-acetyltransferase (EC 2.3.1.35), encoded by gnl_DSMZ_unitig_0_quiver_consensus_1898524_1897376.
- Carbamoylphosphate + Ornithine => Phosphate + H+ + Citrulline in the cytosol. Carbamoyl-phosphate:L-ornithine carbamoyltransferase (EC 2.1.3.3), no gene assigned.
- ATP + L-Aspartate + Citrulline => PPi + 2 H+ + AMP + L-Argininosuccinate in the cytosol. L-Citrulline:L-aspartate ligase (AMP-forming) (EC 6.3.4.5), encoded by gnl_DSMZ_unitig_0_quiver_consensus_1946682_1948106.
- L-Argininosuccinate <=> Fumarate + L-Arginine in the cytosol. 2-(Nomega-L-arginino)succinate arginine-lyase (fumarate-forming) (EC 4.3.2.1), encoded by gnl_DSMZ_unitig_0_quiver_consensus_1893723_1892323.
- 2-Oxoglutarate + N-Acetylornithine <=> L-Glutamate + 2-Acetamido-5-oxopentanoate in the cytosol. N2-Acetyl-L-ornithine:2-oxoglutarate aminotransferase (EC 2.6.1.11, 2.6.1.69), encoded by gnl_DSMZ_unitig_0_quiver_consensus_1896369_1895233 or gnl_DSMZ_unitig_0_quiver_consensus_3159520_3160728.
- NH3 + 2 ATP + H2CO3 => Phosphate + 2 H+ + 2 ADP + Carbamoylphosphate in the cytosol. rxn07456 (EC 6.3.5.5, 2.7.2.9), encoded by gnl_DSMZ_unitig_0_quiver_consensus_1835016_1831717 and gnl_DSMZ_unitig_0_quiver_consensus_1836146_1835043.

Genes: gnl_DSMZ_unitig_0_quiver_consensus_1898524_1897376, gnl_DSMZ_unitig_0_quiver_consensus_1835016_1831717, gnl_DSMZ_unitig_0_quiver_consensus_1836146_1835043, gnl_DSMZ_unitig_0_quiver_consensus_1893723_1892323, gnl_DSMZ_unitig_0_quiver_consensus_1946682_1948106, gnl_DSMZ_unitig_0_quiver_consensus_1896369_1895233, gnl_DSMZ_unitig_0_quiver_consensus_3159520_3160728, gnl_DSMZ_unitig_0_quiver_consensus_1897304_1896444, gnl_DSMZ_unitig_0_quiver_consensus_1899561_1898524

Subsystem: L-arginine biosynthesis II (acetyl cycle)